NAD metabolism in Escherichia coli KTE72
Subsystem of AGORA2 Escherichia coli KTE72, a genome-scale metabolic model of Escherichia coli KTE72, version 2.01. It holds 20 reactions and 28 genes.

1. L-aspartate oxidase (ASPO1), EC 1.4.3.16
   L-aspartate + H2O + O2 => Hydrogen peroxide + Ammonium + Oxaloacetate  (cytosol)
   Genes: WP_001094477.1 or A1UG_RS07795

2. L-aspartate oxidase (ASPO5), EC 1.4.3.16
   L-aspartate + Fumarate => H+ + Iminoaspartate + Succinate  (cytosol)

3. quinolinate synthase (QULNS), EC 4.1.99.-
   Dihydroxyacetone phosphate + Iminoaspartate => 2 H2O + phosphate + quinolinate(2-)  (cytosol)
   Genes: 1182679.3.793.peg

4. Nicotinate-Nucleotide Diphosphorylase (Carboxylating) (NNDPR), EC 2.4.2.19
   2 H+ + 5-Phospho-alpha-D-ribose 1-diphosphate + quinolinate(2-) => CO2 + Nicotinate D-ribonucleotide + Diphosphate  (cytosol)
   Genes: 1182679.3.165.peg

5. Nicotinate-Nucleotide Adenylyltransferase (NNATr), EC 2.7.7.1, 2.7.7.18
   ATP + H+ + Nicotinate D-ribonucleotide => Deamino-NAD+ + Diphosphate  (cytosol)
   Genes: 1182679.3.705_4.peg

6. NAD synthase (nh3) (NADS1), EC 6.3.1.5, 6.3.5.1
   ATP + Deamino-NAD+ + Ammonium => AMP + H+ + NAD+ + Diphosphate  (cytosol)
   Genes: 1182679.3.1887.peg

7. NAD Synthase (Glutamine-Hydrolysing) (NADS2), EC 6.3.5.1
   ATP + Deamino-NAD+ + L-glutamine + H2O => AMP + L-glutamate + H+ + NAD+ + Diphosphate  (cytosol)
   Genes: WP_000970090.1

8. Nicotinate-nucleotide dimethylbenzimidazole phosphoribosyltransferase (NNDMBRT), EC 2.4.2.21
   5,6-Dimethylbenzimidazole + Nicotinate D-ribonucleotide => N1-(5-Phospho-alpha-D-ribosyl)-5,6-dimethylbenzimidazole + H+ + Nicotinate  (cytosol)

9. NAPRTase (NAPRT), EC 2.4.2.11
   H+ + Nicotinate + 5-Phospho-alpha-D-ribose 1-diphosphate => Nicotinate D-ribonucleotide + Diphosphate  (cytosol)
   Genes: A1UG_RS16670 or WP_001298298.1

10. Nicotinate D-Ribonucleotide Phosphohydrolase (NT5C), EC 3.1.3.-, 3.1.3.5
   H2O + Nicotinate D-ribonucleotide => Nicotinate D-ribonucleoside + phosphate  (cytosol)
   Genes: A1UG_RS00180 or A1UG_RS00165 or A1UG_RS00175 or A1UG_RS18635

11. nucleotide phosphatase (NP1_r), EC 2.4.2.1
   H+ + Nicotinate + alpha-D-Ribose 1-phosphate <=> Nicotinate D-ribonucleoside + phosphate  (cytosol)
   Genes: A1UG_RS24020 or (WP_000283878.1 or WP_000224879.1)

12. L-aspartate oxidase (ASPO6), EC 1.4.3.16
   L-aspartate + O2 => Hydrogen peroxide + H+ + Iminoaspartate  (cytosol)
   Genes: 1182679.3.2886.peg

13. NAD Kinase (NADK), EC 2.7.1.23
   ATP + NAD+ => ADP + H+ + NADP+  (cytosol)
   Genes: A1UG_RS07055

14. NAD kinase (dTTP) (NADK2), EC 2.7.1.23
   dTTP + NAD+ => dTDP + H+ + NADP+  (cytosol)
   Genes: A1UG_RS07055

15. NADP phosphatase (NADPPPS), EC 3.1.3.-, 3.1.3.1, 3.1.3.2
   H2O + NADP+ => NAD+ + phosphate  (cytosol)
   Genes: WP_001350296.1

16. nicotinamide-nucleotide adenylyltransferase (NMNAT), EC 2.7.7.1, 2.7.7.18
   ATP + H+ + NMN => NAD+ + Diphosphate  (cytosol)
   Genes: A1UG_RS23990 or A1UG_RS18020

17. NMN phosphatase (NMNPH), EC 3.1.3.2
   ADP + H+ + NMN => ATP + N-Ribosylnicotinamide  (cytosol)
   Genes: A1UG_RS23990 or A1UG_RS23815

18. Purine-Nucleoside Phosphorylase (PNP), EC 2.4.2.-, 2.4.2.1
   phosphate + N-Ribosylnicotinamide <=> H+ + Nicotinamide + alpha-D-Ribose 1-phosphate  (cytosol)
   Genes: A1UG_RS24020 or (WP_000283878.1 or WP_000224879.1)

19. nicotinamidase (NNAM), EC 3.5.1.19
   H2O + Nicotinamide => Nicotinate + Ammonium  (cytosol)
   Genes: A1UG_RS12365

20. NAD(P) transhydrogenase (B-specific) (THD1), EC 1.6.1.1
   NAD+ + NADPH <=> NADH + NADP+  (cytosol)
   Genes: (WP_001120806.1 or A1UG_RS00050) or A1UG_RS13170 or (WP_000014036.1 or A1UG_RS13175)